KBase model GCF_000007485.1: Reactions with no subsystem (part 1 of 2)
Organism: Tropheryma whipplei str. Twist
203 reactions and 127 genes.

- CoA + Myristoyl-ACP ⇌ Myristoyl-CoA + ACP in the cytosol. [Acyl-carrier-protein] acetyltransferase, encoded by TWT_RS01540.
- H+ + Myristoyl-CoA + 1-tetradecanoyl-sn-glycerol 3-phosphate → CoA + 1,2-ditetradecanoyl-sn-glycerol 3-phosphate in the cytosol. myristoyl-1-acylglycerol-3-phosphate O-acyltransferase (EC 2.3.1.51), encoded by TWT_RS01330.
- CoA + H+ + Octodecanoyl-ACP ⇌ strcoa + ACP in the cytosol. stearyl-ACP:[acyl-carrier-protein] transferase (EC 2.3.1.3), encoded by TWT_RS01540.
- H+ + strcoa + 1-octadecanoyl-sn-glycerol 3-phosphate → CoA + 1,2-dioctadecanoyl-sn-glycerol 3-phosphate in the cytosol. stearoyl-1-acylglycerol-3-phosphate O-acyltransferase (EC 2.3.1.51), encoded by TWT_RS01330.
- CoA + 2 H+ + 13-methyl-tetra-decanoyl-ACP ⇌ fa3coa + ACP in the cytosol. 13-methyl-tetra-decanoyl-ACP:[acyl-carrier-protein] transferase (EC 2.3.1.0), encoded by TWT_RS01540.
- fa3coa + 1-isopentadecanoyl-sn-glycerol 3-phosphate → CoA + H+ + 1,2-diisopentadecanoyl-sn-glycerol 3-phosphate in the cytosol. isopentadecanoyl-1-acylglycerol-3-phosphate O-acyltransferase (EC 2.3.1.51), encoded by TWT_RS01330.
- CTP + 1,2-diisopentadecanoyl-sn-glycerol 3-phosphate ⇌ PPi + H+ + CDP-1,2-diisopentadecanoylglycerol in the cytosol. isopentadecanoyl-phosphatidate cytidylyltransferase (EC 2.7.7.41), encoded by TWT_RS02555.
- Glycerol-3-phosphate + CDP-1,2-diisopentadecanoylglycerol ⇌ CMP + Diisopentadecanoylphosphatidylglycerophosphate in the cytosol. isopentadecanoyl-CDPdiacylglycerol:sn-glycerol-3-phosphate 3-phosphatidyltransferase (EC 2.7.8.5), encoded by TWT_RS03475.
- 2-Methylbutyryl-CoA + ACP ⇌ CoA + H+ + 2-methylbutyryl-ACP in the cytosol. 2-methylbutanoyl-CoA:[acyl-carrier-protein] transferase (EC 2.3.1.0), encoded by TWT_RS01540.
- Malonyl-acyl-carrierprotein- + 2-methylbutyryl-ACP → CO2 + ACP + 4-methyl-3-oxo-hexanoyl-ACP in the cytosol. 4-methyl-3-oxo-hexanoyl-ACP:malonyl-[acyl-carrier-protein] C-acyltransferase (decarboxylating) (EC 2.3.1.0), encoded by TWT_RS01535 and TWT_RS01525.
- Isobutyryl-CoA + ACP ⇌ CoA + H+ + isobutyryl-ACP in the cytosol. 2-methylpropionyl-CoA:[acyl-carrier-protein] transferase (EC 2.3.1.0), encoded by TWT_RS01540.
- Malonyl-acyl-carrierprotein- + isobutyryl-ACP → CO2 + ACP + 4-methyl-3-oxo-pentanoyl-ACP in the cytosol. 2-methylpropionyl-ACP:malonyl-[acyl-carrier-protein] C-acyltransferase (decarboxylating) (EC 2.3.1.0), encoded by TWT_RS01535 and TWT_RS01525.
- CoA + 2 H+ + 14-methyl-hexa-decanoyl-ACP ⇌ fa12coa + ACP in the cytosol. 14-methyl-hexa-decanoyl-ACP:[acyl-carrier-protein] transferase (EC 2.3.1.0), encoded by TWT_RS01540.
- fa12coa + 1-anteisoheptadecanoyl-sn-glycerol 3-phosphate → CoA + H+ + 1,2-dianteisoheptadecanoyl-sn-glycerol 3-phosphate in the cytosol. anteisoheptadecanoyl-1-acylglycerol-3-phosphate O-acyltransferase (EC 2.3.1.51), encoded by TWT_RS01330.
- CTP + 1,2-dianteisoheptadecanoyl-sn-glycerol 3-phosphate ⇌ PPi + H+ + CDP-1,2-dianteisoheptadecanoylglycerol in the cytosol. anteisoheptadecanoyl-phosphatidate cytidylyltransferase (EC 2.7.7.41), encoded by TWT_RS02555.
- Glycerol-3-phosphate + CDP-1,2-dianteisoheptadecanoylglycerol ⇌ CMP + Dianteisoheptadecanoylphosphatidylglycerophosphate in the cytosol. anteisoheptadecanoyl-CDPdiacylglycerol:sn-glycerol-3-phosphate 3-phosphatidyltransferase (EC 2.7.8.5), encoded by TWT_RS03475.
- H2O + Dianteisoheptadecanoylphosphatidylglycerophosphate → Phosphate + H+ + Dianteisoheptadecanoylphosphatidylglycerol in the cytosol. anteisoheptadecanoyl-Phosphatidylglycerophosphate phosphohydrolase (EC 3.1.3.27), no gene assigned.
- 2 Dianteisoheptadecanoylphosphatidylglycerol ⇌ Glycerol + Anteisoheptadecanoylcardiolipin (B. subtilis) in the cytosol. anteisoheptadecanoyl-cardiolipin synthase, encoded by TWT_RS00360.
- 2 Phosphatidylglycerol dioctadecanoyl ⇌ Glycerol + Stearoylcardiolipin (B. subtilis) in the cytosol. stearoyl-cardiolipin synthase, encoded by TWT_RS00360.
- 2 Diisoheptadecanoylphosphatidylglycerol ⇌ Glycerol + Isoheptadecanoylcardiolipin (B. subtilis) in the cytosol. isoheptadecanoyl-cardiolipin synthase, encoded by TWT_RS00360.
- 2 Phosphatidylglycerol ditetradecanoyl ⇌ Glycerol + Myristoylcardiolipin (B. subtilis) in the cytosol. myristoyl-cardiolipin synthase, encoded by TWT_RS00360.
- 2 Diisohexadecanoylphosphatidylglycerol ⇌ Glycerol + Isohexadecanoylcardiolipin (B. subtilis) in the cytosol. isohexadecanoyl-cardiolipin synthase, encoded by TWT_RS00360.
- 2 Diisopentadecanoylphosphatidylglycerol ⇌ Glycerol + Isopentadecanoylcardiolipin (B. subtilis) in the cytosol. isopentadecanoyl-cardiolipin synthase, encoded by TWT_RS00360.
- 2 Phosphatidylglycerol dihexadecanoyl ⇌ Glycerol + Palmitoylcardiolipin (B. subtilis) in the cytosol. palmitoyl-cardiolipin synthase, encoded by TWT_RS00360.
- 2 Diisotetradecanoylphosphatidylglycerol ⇌ Glycerol + Isotetradecanoylcardiolipin (B. subtilis) in the cytosol. isotetradecanoyl-cardiolipin synthase, encoded by TWT_RS00360.
- 2 Dianteisopentadecanoylphosphatidylglycerol ⇌ Glycerol + Anteisopentadecanoylcardiolipin (B. subtilis) in the cytosol. anteisopentadecanoyl-cardiolipin synthase, encoded by TWT_RS00360.
- 41.2914 ATP + 0.00793966 NAD + 0.00793966 NADP + 0.00793966 CoA + 0.00793966 FAD + 0.00793966 Pyridoxal phosphate + 0.00793966 S-Adenosyl-L-methionine + 0.261005 L-Glutamate + 0.00793966 Heme + 0.00793966 Mn2+ + 0.409331 Glycine + 0.00793966 Zn2+ + 0.267561 L-Alanine + 0.0424026 GTP + 0.323695 L-Lysine + 0.148326 L-Aspartate + 0.00793966 GSH + 0.00793966 Sulfate + 0.193398 L-Arginine + 0.0261242 CTP + 0.261005 L-Glutamine + 0.216753 L-Serine + 0.00793966 TPP + 0.00793966 Cu2+ + 0.113498 L-Methionine + 0.0282247 UTP + 0.00793966 Ca2+ + 0.0544956 L-Tryptophan + 0.176189 L-Phenylalanine + 41.257 H+ + 0.11104 L-Tyrosine + 0.056954 L-Cysteine + 0.00793966 Tetrahydrofolate + 0.00793966 Cl- + 0.34746 L-Leucine + 0.0144316 dATP + 0.00793966 Putrescine + 0.0819482 L-Histidine + 0.161028 L-Proline + 0.148326 L-Asparagine + 0.00793966 Co2+ + 0.307716 L-Valine + 0.186842 L-Threonine + 0.00793966 Calomide + 0.00793966 10-Formyltetrahydrofolate + 0.00793966 K+ + 0.00793966 Riboflavin + 0.0124429 dGTP + 0.00793966 Mg + 0.00793966 Spermidine + 0.270429 L-Isoleucine + 0.00793966 5-Methyltetrahydrofolate + 0.0124429 dCTP + 0.0144316 TTP + 0.00793966 Siroheme + 0.00180606 Bactoprenyl diphosphate + 0.00793966 Fe2+ + 0.00793966 fe3 + 0.00180606 tcam + 0.00793966 ACP + 0.00793966 2-Demethylmenaquinone 8 + 0.00793966 Menaquinone 8 + 0.00858713 phosphatidylethanolamine dioctadecanoyl + 0.00858713 Phosphatidylglycerol dioctadecanoyl + 0.00793966 Ubiquinone-8 + 0.00180606 Peptidoglycan polymer (n subunits) + 0.00180606 glycerol teichoic acid (n=45), linked, unsubstituted + 0.00180606 glycerol teichoic acid (n=45), linked, D-ala substituted + 0.00180606 glycerol teichoic acid (n=45), linked, glucose substituted + 0.00858713 Diisoheptadecanoylphosphatidylethanolamine + 0.00858713 Dianteisoheptadecanoylphosphatidylethanolamine + 0.00858713 Diisoheptadecanoylphosphatidylglycerol + 0.00858713 Dianteisoheptadecanoylphosphatidylglycerol + 0.00180606 Stearoyllipoteichoic acid (n=24), linked, unsubstituted + 0.00180606 Isoheptadecanoyllipoteichoic acid (n=24), linked, unsubstituted + 0.00180606 Anteisoheptadecanoyllipoteichoic acid (n=24), linked, unsubstituted + 0.00180606 Stearoyllipoteichoic acid (n=24), linked, glucose substituted + 0.00180606 Isoheptadecanoyllipoteichoic acid (n=24), linked, glucose substituted + 0.00180606 Anteisoheptadecanoyllipoteichoic acid (n=24), linked, glucose substituted + 0.00180606 Stearoyllipoteichoic acid (n=24), linked, N-acetyl-D-glucosamine + 0.00180606 Isoheptadecanoyllipoteichoic acid (n=24), linked, N-acetyl-D-glucosamine + 0.00180606 Anteisoheptadecanoyllipoteichoic acid (n=24), linked, N-acetyl-D-glucosamine + 0.00180606 Stearoyllipoteichoic acid (n=24), linked, D-alanine substituted + 0.00180606 Isoheptadecanoyllipoteichoic acid (n=24), linked, D-alanine substituted + 0.00180606 Anteisoheptadecanoyllipoteichoic acid (n=24), linked, D-alanine substituted + 0.00858713 Stearoylcardiolipin (B. subtilis) + 0.00858713 Isoheptadecanoylcardiolipin (B. subtilis) + 0.00858713 Anteisoheptadecanoylcardiolipin (B. subtilis) + Protein biosynthesis + DNA replication + RNA transcription → 45.354 H2O + 41.257 ADP + 41.2491 Phosphate + 0.184895 PPi + 0.00793966 Dimethylbenzimidazole + 0.00793966 Cobinamide + Biomass + 0.00793966 apo-ACP + 0.00722423 Peptidoglycan polymer (n-1 subunits) in the cytosol. GramPositiveBiomass auto biomass, no gene assigned.
- Undecaprenyl-diphospho-N-acetylmuramoyl--N-acetylglucosamine-L-ala-D-glu-meso-2-6-diaminopimeloyl-D-ala-D-ala + Peptidoglycan polymer (n-1 subunits) ⇌ Bactoprenyl diphosphate + Peptidoglycan polymer (n subunits) in the cytosol. Peptidoglycan subunit synthesis, encoded by TWT_RS03955.
- Prenol-45n teichoic acid-glucose substituted + Peptidoglycan polymer (n-1 subunits) → H+ + Undecaprenylphosphate + glycerol teichoic acid (n=45), linked, glucose substituted in the cytosol. Teichoic acid (glucose substituted) export (EC 3.6.3.40), no gene assigned.
- Prenol-45n teichoic acid-alanine substituted + Peptidoglycan polymer (n-1 subunits) → H+ + Undecaprenylphosphate + glycerol teichoic acid (n=45), linked, D-ala substituted in the cytosol. Teichoic acid (D-alanine substituted) export (EC 3.6.3.40), no gene assigned.
- Prenol-45n teichoic acid + Peptidoglycan polymer (n-1 subunits) → H+ + Undecaprenylphosphate + glycerol teichoic acid (n=45), linked, unsubstituted in the cytosol. Teichoic acid (unsubstituted) export (EC 3.6.3.40), no gene assigned.
- L-Serine + CDP-1,2-dianteisoheptadecanoylglycerol → CMP + 2 H+ + Dianteisoheptadecanoylphosphatidylserine in the cytosol. anteisoheptadecanoyl-CDPdiacylglycerol-serine O-phosphatidyltransferase (EC 2.7.8.8), no gene assigned.
- 2 H+ + Dianteisoheptadecanoylphosphatidylserine → CO2 + Dianteisoheptadecanoylphosphatidylethanolamine in the cytosol. anteisoheptadecanoyl-phosphatidylserine decarboxylase (EC 4.1.1.65), no gene assigned.
- H2O + 1,2-dianteisoheptadecanoyl-sn-glycerol 3-phosphate → Phosphate + H+ + 1,2-Dianteisoheptadecanoyl-sn-glycerol in the cytosol. anteisoheptadecanoyl-phosphatidic acid phosphatase (EC 3.1.3.4), no gene assigned.
- UDP-glucose + 1,2-Dianteisoheptadecanoyl-sn-glycerol → UDP + Monoglucosyl-1,2 dianteisoheptadecanoylglycerol in the cytosol. anteisoheptadecanoyl-UDP-glucosyltransferase (monoglucosyl), no gene assigned.
- UDP-glucose + Monoglucosyl-1,2 dianteisoheptadecanoylglycerol → UDP + Diglucosyl-1,2 dianteisoheptadecanoylglycerol in the cytosol. anteisoheptadecanoyl-UDP-glucosyltransferase (diglucosyl), no gene assigned.
- 24 CDPglycerol + Diglucosyl-1,2 dianteisoheptadecanoylglycerol → 24 CMP + 24 H+ + Anteisoheptadecanoyllipoteichoic acid (n=24), linked, unsubstituted in the cytosol. anteisoheptadecanoyl-lipoteichoic acid synthesis (n=24), linked, unsubstituted (EC 2.7.8.12), no gene assigned.
- 24 UDP-N-acetylglucosamine + Anteisoheptadecanoyllipoteichoic acid (n=24), linked, unsubstituted ⇌ 24 UDP + Anteisoheptadecanoyllipoteichoic acid (n=24), linked, N-acetyl-D-glucosamine in the cytosol. anteisoheptadecanoyl-lipoteichoic acid synthesis (n=24), linked, N-acetylglucosamine substituted (EC 2.7.8.-), encoded by TWT_RS02490.
- 24 ATP + 24 D-Alanine + Anteisoheptadecanoyllipoteichoic acid (n=24), linked, unsubstituted → 24 PPi + 24 AMP + 48 H+ + Anteisoheptadecanoyllipoteichoic acid (n=24), linked, D-alanine substituted in the cytosol. anteisoheptadecanoyl-lipoteichoic acid synthesis (n=24), unlinked, D-alanine substituted, no gene assigned.
- 24 UDP-glucose + Anteisoheptadecanoyllipoteichoic acid (n=24), linked, unsubstituted → 24 UDP + Anteisoheptadecanoyllipoteichoic acid (n=24), linked, glucose substituted in the cytosol. anteisoheptadecanoyl-lipoteichoic acid synthesis (n=24), linked, glucose substituted (EC 2.4.1.52), no gene assigned.
- Glycerol-3-phosphate + fa12coa → CoA + 1-anteisoheptadecanoyl-sn-glycerol 3-phosphate in the cytosol. anteisoheptadecanoyl-glycerol-3-phosphate O-acyltransferase (EC 2.3.1.15), no gene assigned.
- CoA + 2 H+ + 12-methyl-tetra-decanoyl-ACP ⇌ fa4coa + ACP in the cytosol. 12-methyl-tetra-decanoyl-ACP:[acyl-carrier-protein] transferase (EC 2.3.1.0), encoded by TWT_RS01540.
- fa4coa + 1-anteisopentadecanoyl-sn-glycerol 3-phosphate → CoA + H+ + 1,2-dianteisopentadecanoyl-sn-glycerol 3-phosphate in the cytosol. anteisopentadecanoyl-1-acylglycerol-3-phosphate O-acyltransferase (EC 2.3.1.51), encoded by TWT_RS01330.
- CTP + 1,2-dianteisopentadecanoyl-sn-glycerol 3-phosphate ⇌ PPi + H+ + CDP-1,2-dianteisopentadecanoylglycerol in the cytosol. anteisopentadecanoyl-phosphatidate cytidylyltransferase (EC 2.7.7.41), encoded by TWT_RS02555.
- Glycerol-3-phosphate + CDP-1,2-dianteisopentadecanoylglycerol ⇌ CMP + Dianteisopentadecanoylphosphatidylglycerophosphate in the cytosol. anteisopentadecanoyl-CDPdiacylglycerol:sn-glycerol-3-phosphate 3-phosphatidyltransferase (EC 2.7.8.5), encoded by TWT_RS03475.
- CoA + 2 H+ + 12-methyl-tridecanoyl-ACP ⇌ fa1coa + ACP in the cytosol. 12-methyl-tridecanoyl-ACP:[acyl-carrier-protein] transferase (EC 2.3.1.0), encoded by TWT_RS01540.
- fa1coa + 1-isotetradecanoyl-sn-glycerol 3-phosphate → CoA + H+ + 1,2-diisotetradecanoyl-sn-glycerol 3-phosphate in the cytosol. isotetradecanoyl-1-acylglycerol-3-phosphate O-acyltransferase (EC 2.3.1.51), encoded by TWT_RS01330.
- CTP + 1,2-diisotetradecanoyl-sn-glycerol 3-phosphate ⇌ PPi + H+ + CDP-1,2-diisotetradecanoylglycerol in the cytosol. isotetradecanoyl-phosphatidate cytidylyltransferase (EC 2.7.7.41), encoded by TWT_RS02555.
- Glycerol-3-phosphate + CDP-1,2-diisotetradecanoylglycerol ⇌ CMP + Diisotetradecanoylphosphatidylglycerophosphate in the cytosol. isotetradecanoyl-CDPdiacylglycerol:sn-glycerol-3-phosphate 3-phosphatidyltransferase (EC 2.7.8.5), encoded by TWT_RS03475.
- CoA + 2 H+ + 15-methyl-hexa-decanoyl-ACP ⇌ fa11coa + ACP in the cytosol. 15-methyl-hexa-decanoyl-ACP:[acyl-carrier-protein] transferase (EC 2.3.1.0), encoded by TWT_RS01540.
- fa11coa + 1-isoheptadecanoyl-sn-glycerol 3-phosphate → CoA + H+ + 1,2-diisoheptadecanoyl-sn-glycerol 3-phosphate in the cytosol. isoheptadecanoyl-1-acylglycerol-3-phosphate O-acyltransferase (EC 2.3.1.51), encoded by TWT_RS01330.
- CTP + 1,2-diisoheptadecanoyl-sn-glycerol 3-phosphate ⇌ PPi + H+ + CDP-1,2-diisoheptadecanoylglycerol in the cytosol. isoheptadecanoyl-phosphatidate cytidylyltransferase (EC 2.7.7.41), encoded by TWT_RS02555.
- Glycerol-3-phosphate + CDP-1,2-diisoheptadecanoylglycerol ⇌ CMP + Diisoheptadecanoylphosphatidylglycerophosphate in the cytosol. isoheptadecanoyl-CDPdiacylglycerol:sn-glycerol-3-phosphate 3-phosphatidyltransferase (EC 2.7.8.5), encoded by TWT_RS03475.
- H2O + Diisoheptadecanoylphosphatidylglycerophosphate → Phosphate + H+ + Diisoheptadecanoylphosphatidylglycerol in the cytosol. isoheptadecanoyl-Phosphatidylglycerophosphate phosphohydrolase (EC 3.1.3.27), no gene assigned.
- L-Serine + CDP-1,2-diisoheptadecanoylglycerol → CMP + 2 H+ + Diisoheptadecanoylphosphatidylserine in the cytosol. isoheptadecanoyl-CDPdiacylglycerol-serine O-phosphatidyltransferase (EC 2.7.8.8), no gene assigned.
- 2 H+ + Diisoheptadecanoylphosphatidylserine → CO2 + Diisoheptadecanoylphosphatidylethanolamine in the cytosol. isoheptadecanoyl-phosphatidylserine decarboxylase (EC 4.1.1.65), no gene assigned.
- H2O + 1,2-diisoheptadecanoyl-sn-glycerol 3-phosphate → Phosphate + H+ + 1,2-Diisoheptadecanoyl-sn-glycerol in the cytosol. isoheptadecanoyl-phosphatidic acid phosphatase (EC 3.1.3.4), no gene assigned.
- UDP-glucose + 1,2-Diisoheptadecanoyl-sn-glycerol → UDP + Monoglucosyl-1,2 diisoheptadecanoylglycerol in the cytosol. isoheptadecanoyl-UDP-glucosyltransferase (monoglucosyl), no gene assigned.
- UDP-glucose + Monoglucosyl-1,2 diisoheptadecanoylglycerol → UDP + Diglucosyl-1,2 diisoheptadecanoylglycerol in the cytosol. isoheptadecanoyl-UDP-glucosyltransferase (diglucosyl), no gene assigned.
- 24 CDPglycerol + Diglucosyl-1,2 diisoheptadecanoylglycerol → 24 CMP + 24 H+ + Isoheptadecanoyllipoteichoic acid (n=24), linked, unsubstituted in the cytosol. isoheptadecanoyl-lipoteichoic acid synthesis (n=24), linked, unsubstituted (EC 2.7.8.12), no gene assigned.
- 24 UDP-N-acetylglucosamine + Isoheptadecanoyllipoteichoic acid (n=24), linked, unsubstituted ⇌ 24 UDP + Isoheptadecanoyllipoteichoic acid (n=24), linked, N-acetyl-D-glucosamine in the cytosol. isoheptadecanoyl-lipoteichoic acid synthesis (n=24), linked, N-acetylglucosamine substituted (EC 2.7.8.-), encoded by TWT_RS02490.
- 24 ATP + 24 D-Alanine + Isoheptadecanoyllipoteichoic acid (n=24), linked, unsubstituted → 24 PPi + 24 AMP + 48 H+ + Isoheptadecanoyllipoteichoic acid (n=24), linked, D-alanine substituted in the cytosol. isoheptadecanoyl-lipoteichoic acid synthesis (n=24), unlinked, D-alanine substituted, no gene assigned.
- 24 UDP-glucose + Isoheptadecanoyllipoteichoic acid (n=24), linked, unsubstituted → 24 UDP + Isoheptadecanoyllipoteichoic acid (n=24), linked, glucose substituted in the cytosol. isoheptadecanoyl-lipoteichoic acid synthesis (n=24), linked, glucose substituted (EC 2.4.1.52), no gene assigned.
- Glycerol-3-phosphate + fa11coa → CoA + 1-isoheptadecanoyl-sn-glycerol 3-phosphate in the cytosol. isoheptadecanoyl-glycerol-3-phosphate O-acyltransferase (EC 2.3.1.15), no gene assigned.
- CoA + 2 H+ + 14-methyl-pentadecanoyl-ACP ⇌ fa6coa + ACP in the cytosol. 14-methyl-pentadecanoyl-ACP:[acyl-carrier-protein] transferase (EC 2.3.1.0), encoded by TWT_RS01540.
- fa6coa + 1-isohexadecanoyl-sn-glycerol 3-phosphate → CoA + H+ + 1,2-diisohexadecanoyl-sn-glycerol 3-phosphate in the cytosol. isohexadecanoyl-1-acylglycerol-3-phosphate O-acyltransferase (EC 2.3.1.51), encoded by TWT_RS01330.
- CTP + 1,2-diisohexadecanoyl-sn-glycerol 3-phosphate ⇌ PPi + H+ + CDP-1,2-diisohexadecanoylglycerol in the cytosol. isohexadecanoyl-phosphatidate cytidylyltransferase (EC 2.7.7.41), encoded by TWT_RS02555.
- Glycerol-3-phosphate + CDP-1,2-diisohexadecanoylglycerol ⇌ CMP + Diisohexadecanoylphosphatidylglycerophosphate in the cytosol. isohexadecanoyl-CDPdiacylglycerol:sn-glycerol-3-phosphate 3-phosphatidyltransferase (EC 2.7.8.5), encoded by TWT_RS03475.
- Isovaleryl-CoA + ACP ⇌ CoA + H+ + isovaleryl-ACP in the cytosol. 3-methylbutanoyl-CoA:[acyl-carrier-protein] transferase (EC 2.3.1.0), encoded by TWT_RS01540.
- Malonyl-acyl-carrierprotein- + isovaleryl-ACP → CO2 + ACP + 5-methyl-3-oxo-hexanoyl-ACP in the cytosol. 3-methylbutanoyl-ACP:malonyl-[acyl-carrier-protein] C-acyltransferase (decarboxylating) (EC 2.3.1.0), encoded by TWT_RS01535 and TWT_RS01525.
- NADPH + H+ + 5-methyl-3-oxo-hexanoyl-ACP ⇌ NADP + 5-methyl-3-hydroxy-hexanoyl-ACP in the cytosol. 5-methyl-3-oxo-hexanoyl-ACP:NADP+ oxidoreductase (EC 1.1.1.0), encoded by TWT_RS01840.
- 5-methyl-3-hydroxy-hexanoyl-ACP → H2O + 5-methyl-trans-hex-2-enoyl-ACP in the cytosol. 5-methyl-3-hydroxy-hexanoyl-ACP hydro-lyase (EC 4.2.1.0), no gene assigned.
- NADPH + H+ + 5-methyl-trans-hex-2-enoyl-ACP → NADP + 5-methyl-hexanoyl-ACP in the cytosol. 5-methyl-trans-hex-2-enoyl-ACP:NADP+ oxidoreductase (A-specific) (EC 1.3.1.0), encoded by TWT_RS01890.
- Malonyl-acyl-carrierprotein- + 5-methyl-hexanoyl-ACP → CO2 + ACP + 7-methyl-3-oxo-octanoyl-ACP in the cytosol. 5-methyl-hexanoyl-ACP:malonyl-[acyl-carrier-protein] C-acyltransferase (decarboxylating) (EC 2.3.1.0), encoded by TWT_RS01535 and TWT_RS01525.
- NADPH + H+ + 7-methyl-3-oxo-octanoyl-ACP ⇌ NADP + 7-methyl-3-hydroxy-octanoyl-ACP in the cytosol. 7-methyl-3-oxo-octanoyl-ACP:NADP+ oxidoreductase (EC 1.1.1.0), encoded by TWT_RS01840.
- 7-methyl-3-hydroxy-octanoyl-ACP → H2O + 7-methyl-trans-oct-2-enoyl-ACP in the cytosol. 7-methyl-3-hydroxy-octanoyl-ACP hydro-lyase (EC 4.2.1.0), no gene assigned.
- NADPH + H+ + 7-methyl-trans-oct-2-enoyl-ACP → NADP + 7-methyl-octanoyl-ACP in the cytosol. 7-methyl-trans-oct-2-enoyl-ACP:NADP+ oxidoreductase (A-specific) (EC 1.3.1.0), encoded by TWT_RS01890.
- Malonyl-acyl-carrierprotein- + 7-methyl-octanoyl-ACP → CO2 + ACP + 9-methyl-3-oxo-decanoyl-ACP in the cytosol. 7-methyl-octanoyl-ACP:malonyl-[acyl-carrier-protein] C-acyltransferase (decarboxylating) (EC 2.3.1.0), encoded by TWT_RS01535 and TWT_RS01525.
- NADPH + H+ + 9-methyl-3-oxo-decanoyl-ACP ⇌ NADP + 9-methyl-3-hydroxy-decanoyl-ACP in the cytosol. 9-methyl-3-oxo-decanoyl-ACP:NADP+ oxidoreductase (EC 1.1.1.0), encoded by TWT_RS01840.
- 9-methyl-3-hydroxy-decanoyl-ACP → H2O + 9-methyl-trans-dec-2-enoyl-ACP in the cytosol. 9-methyl-3-hydroxy-decanoyl-ACP hydro-lyase (EC 4.2.1.0), no gene assigned.
- NADPH + H+ + 9-methyl-trans-dec-2-enoyl-ACP → NADP + 9-methyl-decanoyl-ACP in the cytosol. 9-methyl-trans-dec-2-enoyl-ACP:NADP+ oxidoreductase (A-specific) (EC 1.3.1.0), encoded by TWT_RS01890.
- Malonyl-acyl-carrierprotein- + 9-methyl-decanoyl-ACP → CO2 + ACP + 11-methyl-3-oxo-dodecanoyl-ACP in the cytosol. 9-methyl-decanoyl-ACP:malonyl-[acyl-carrier-protein] C-acyltransferase (decarboxylating) (EC 2.3.1.0), encoded by TWT_RS01535 and TWT_RS01525.
- NADPH + H+ + 11-methyl-3-oxo-dodecanoyl-ACP ⇌ NADP + 11-methyl-3-hydroxy-dodecanoyl-ACP in the cytosol. 11-methyl-3-oxo-dodecanoyl-ACP:NADP+ oxidoreductase (EC 1.1.1.0), encoded by TWT_RS01840.
- 11-methyl-3-hydroxy-dodecanoyl-ACP → H2O + 11-methyl-trans-dodec-2-enoyl-ACP in the cytosol. 11-methyl-3-hydroxy-dodecanoyl-ACP hydro-lyase (EC 4.2.1.0), no gene assigned.
- NADPH + H+ + 11-methyl-trans-dodec-2-enoyl-ACP → NADP + 11-methyl-dodecanoyl-ACP in the cytosol. 11-methyl-trans-dodec-2-enoyl-ACP:NADP+ oxidoreductase (A-specific) (EC 1.3.1.0), encoded by TWT_RS01890.
- Malonyl-acyl-carrierprotein- + 11-methyl-dodecanoyl-ACP → CO2 + ACP + 13-methyl-3-oxo-tetra-decanoyl-ACP in the cytosol. 11-methyl-dodecanoyl-ACP:malonyl-[acyl-carrier-protein] C-acyltransferase (decarboxylating) (EC 2.3.1.0), encoded by TWT_RS01535 and TWT_RS01525.
- NADPH + H+ + 13-methyl-3-oxo-tetra-decanoyl-ACP ⇌ NADP + 13-methyl-3-hydroxy-tetra-decanoyl-ACP in the cytosol. 13-methyl-3-oxo-tetra-decanoyl-ACP:NADP+ oxidoreductase (EC 1.1.1.0), encoded by TWT_RS01840.
- 13-methyl-3-hydroxy-tetra-decanoyl-ACP → H2O + 13-methyl-trans-tetra-dec-2-enoyl-ACP in the cytosol. 13-methyl-3-hydroxy-tetra-decanoyl-ACP hydro-lyase (EC 4.2.1.0), no gene assigned.
- NADPH + H+ + 13-methyl-trans-tetra-dec-2-enoyl-ACP → NADP + 13-methyl-tetra-decanoyl-ACP in the cytosol. 13-methyl-trans-tetra-dec-2-enoyl-ACP:NADP+ oxidoreductase (A-specific) (EC 1.3.1.0), encoded by TWT_RS01890.
- Malonyl-acyl-carrierprotein- + 13-methyl-tetra-decanoyl-ACP → CO2 + ACP + 15-methyl-3-oxo-hexa-decanoyl-ACP in the cytosol. 13-methyl-tetra-decanoyl-ACP:malonyl-[acyl-carrier-protein] C-acyltransferase (decarboxylating) (EC 2.3.1.0), encoded by TWT_RS01535 and TWT_RS01525.
- NADPH + H+ + 15-methyl-3-oxo-hexa-decanoyl-ACP ⇌ NADP + 15-methyl-3-hydroxy-hexa-decanoyl-ACP in the cytosol. 15-methyl-3-oxo-hexa-decanoyl-ACP:NADP+ oxidoreductase (EC 1.1.1.0), encoded by TWT_RS01840.